De Novo Triacylglycerol Biosynthesis TG(20:0/a-25:0/a-15:0) (SMP0159822)

Organism: Bos taurus
Category: Metabolite Pathway / Metabolic
Propagated by homology from SMP0034054

Description
A triglyceride (TG, triacylglycerol, TAG, or triacylglyceride) is an ester derived from glycerol and three fatty acids. Triglycerides are the main constituents of body fat in humans and other animals, as well as vegetable fat. They are also present in the blood to enable the bidirectional transference of adipose fat and blood glucose from the liver, and are a major component of human skin oils. (Wikipedia) De novo biosynthesis of triglycerides is also known as the phosphatidic acid pathway, and it is mainly associated with the liver and adipose tissue. All membrane-localized enzymes are coloured dark green in the image. First, dihydroxyacetone phosphate (or glycerone phosphate) from glycolysis is used by the cytosolic enzyme glycerol-3-phosphate dehydrogenase [NAD(+)] to synthesize sn-glycerol 3-phosphate. Second, the mitochondrial outer membrane enzyme glycerol-3-phosphate acyltransferase esterifies an acyl-group to the sn-1 position of sn-glycerol 3-phosphate to form 1-acyl-sn-glycerol 3-phosphate (lysophosphatidic acid or LPA). The next three steps are localized to the endoplasmic reticulum membrane. The enzyme 1-acyl-sn-glycerol-3-phosphate acyltransferase converts LPA into phosphatidic acid (1,2-diacyl-sn-glycerol 3-phosphate) by esterifying an acyl-group to the sn-2 position of the glycerol backbone. Next, magnesium-dependent phosphatidate phosphatase catalyzes the conversion of phosphatidic acid into diacylglycerol. Last, the enzyme diacylglycerol O-acyltransferase synthesizes triacylglycerol from diacylglycerol and a fatty acyl-CoA.

Proteins
Glycerol-3-phosphate dehydrogenase [NAD(+)], cytoplasmic (GPD1, Q5EA88)

Metabolites
Anteisopentacosanoyl-CoA; Anteisopentadecanoyl-CoA; Coenzyme A; DG(20:0/a-25:0/0:0); Dihydroxyacetone phosphate; Eicosanoyl-CoA; Glycerol 3-phosphate; Hydrogen Ion; LysoPA(20:0/0:0); NAD; NADH; PA(20:0/a-25:0); Phosphate; TG(20:0/a-25:0/a-15:0); Water

Reactions among these elements
1. Dihydroxyacetone phosphate + NADH => Glycerol 3-phosphate + NAD; enzyme: Glycerol-3-phosphate dehydrogenase [NAD(+)], cytoplasmic (GPD1)
2. Eicosanoyl-CoA + Glycerol 3-phosphate => Coenzyme A + LysoPA(20:0/0:0); enzyme: Glycerol-3-phosphate acyltransferase (GNPAT)
3. LysoPA(20:0/0:0) + Anteisopentacosanoyl-CoA => Coenzyme A + PA(20:0/a-25:0); enzyme: 1-Acyl-sn-glycerol-3-phosphate acyltransferase (AGPAT1)
4. PA(20:0/a-25:0) + Water => DG(20:0/a-25:0/0:0) + Phosphate; enzyme: Phosphatidate phosphatase
5. DG(20:0/a-25:0/0:0) + Anteisopentadecanoyl-CoA => TG(20:0/a-25:0/a-15:0) + Coenzyme A; enzyme: Diacylglycerol O-acyltransferase

References
PMID 16305752, PMID 16276094, PMID 11860120, PMID 19393038, PMID 11827942, PMID 12077321